# Biosynthesis of secondary metabolites - Poecilia mexicana (shortfin molly) (part 1 of 3)
KEGG pathway pmei01110
Organism: Poecilia mexicana (shortfin molly) (Eukaryotes > Animals > Fishes > other Teleostei)
Derived from the reference map by orthology, which does not show that the pathway is active here.
Class: Pathway map

Heme biosynthesis, animals and fungi, glycine => heme (module M00868, complete in this genome):
Step 1: Glycine <=> 5-Aminolevulinate. Succinyl-CoA + Glycine <=> 5-Aminolevulinate + CoA + CO2 (R00830, EC 2.3.1.37). Catalysed by 5-aminolevulinate synthase: alas1 (106908800), alas2 (106921697).
Step 2: 5-Aminolevulinate <=> Porphobilinogen. 2 5-Aminolevulinate <=> Porphobilinogen + 2 H2O (R00036, EC 4.2.1.24). Catalysed by porphobilinogen synthase: alad (106920580).
Step 3: Porphobilinogen <=> Hydroxymethylbilane. 4 Porphobilinogen + H2O <=> Hydroxymethylbilane + 4 Ammonia (R00084, EC 2.5.1.61). Catalysed by hydroxymethylbilane synthase: hmbs (106906211).
Step 4: Hydroxymethylbilane <=> Uroporphyrinogen III. Hydroxymethylbilane <=> Uroporphyrinogen III + H2O (R03165, EC 4.2.1.75). Catalysed by uroporphyrinogen-III synthase: 106912157, uros (106912315), 106912389.
Step 5: Uroporphyrinogen III <=> Coproporphyrinogen III. Uroporphyrinogen III <=> Coproporphyrinogen III + 4 CO2 (R03197, EC 4.1.1.37). Catalysed by uroporphyrinogen decarboxylase: urod (106925321).
Step 6: Coproporphyrinogen III <=> Protoporphyrinogen IX. Coproporphyrinogen III + Oxygen <=> Protoporphyrinogen IX + 2 CO2 + 2 H2O (R03220, EC 1.3.3.3). Catalysed by coproporphyrinogen III oxidase: 106926279, 106926281.
Step 7: Protoporphyrinogen IX <=> Protoporphyrin. Protoporphyrinogen IX + 3 Oxygen <=> Protoporphyrin + 3 Hydrogen peroxide (R03222, EC 1.3.3.4). Catalysed by protoporphyrinogen/coproporphyrinogen III oxidase: ppox (106907066).
Step 8: Protoporphyrin <=> Heme. Protoporphyrin + Fe2+ <=> Heme + 2 H+ (R00310, EC 4.98.1.1). Catalysed by protoporphyrin/coproporphyrin ferrochelatase: fech (106905705).

C5 isoprenoid biosynthesis, mevalonate pathway (module M00095, complete in this genome):
Step 1: Acetyl-CoA <=> Acetoacetyl-CoA. 2 Acetyl-CoA <=> CoA + Acetoacetyl-CoA (R00238, EC 2.3.1.16, 2.3.1.9). Catalysed by acetyl-CoA C-acetyltransferase: acat2 (106920694), acat1 (106926301); acetyl-CoA acyltransferase 2: acaa2 (106921746); acetyl-CoA acyltransferase: hadhb (106927984); acetyl-CoA acyltransferase 1: acaa1 (106922982).
Step 2: Acetoacetyl-CoA + Acetyl-CoA <=> (S)-3-Hydroxy-3-methylglutaryl-CoA. (S)-3-Hydroxy-3-methylglutaryl-CoA + CoA <=> Acetyl-CoA + H2O + Acetoacetyl-CoA (R01978, EC 2.3.3.10). Catalysed by hydroxymethylglutaryl-CoA synthase: hmgcs1 (106929961).
Step 3: (S)-3-Hydroxy-3-methylglutaryl-CoA <=> (R)-Mevalonate. (R)-Mevalonate + CoA + 2 NADP+ <=> (S)-3-Hydroxy-3-methylglutaryl-CoA + 2 NADPH + 2 H+ (R02082, EC 1.1.1.34). Catalysed by hydroxymethylglutaryl-CoA reductase (NADPH): 106910235, 106912233, 106928741.
Step 4: (R)-Mevalonate <=> (R)-5-Phosphomevalonate. ATP + (R)-Mevalonate <=> ADP + (R)-5-Phosphomevalonate (R02245, EC 2.7.1.36). Catalysed by mevalonate kinase: mvk (106918418).
Step 5: (R)-5-Phosphomevalonate <=> (R)-5-Diphosphomevalonate. ATP + (R)-5-Phosphomevalonate <=> ADP + (R)-5-Diphosphomevalonate (R03245, EC 2.7.4.2). Catalysed by phosphomevalonate kinase: pmvk (106932707).
Step 6: (R)-5-Diphosphomevalonate <=> Isopentenyl diphosphate. ATP + (R)-5-Diphosphomevalonate <=> ADP + Orthophosphate + Isopentenyl diphosphate + CO2 (R01121, EC 4.1.1.33). Catalysed by diphosphomevalonate decarboxylase: mvda (106924097).
Step 7: Isopentenyl diphosphate <=> Dimethylallyl diphosphate (R01123, EC 5.3.3.2). Catalysed by isopentenyl-diphosphate Delta-isomerase: idi1 (106914580).

C10-C20 isoprenoid biosynthesis, non-plant eukaryotes (module M00367, complete in this genome):
Step 1: Dimethylallyl diphosphate + Isopentenyl diphosphate <=> Geranyl diphosphate. Dimethylallyl diphosphate + Isopentenyl diphosphate <=> Diphosphate + Geranyl diphosphate (R01658, EC 2.5.1.1). Catalysed by farnesyl diphosphate synthase: fdps (106917904); geranylgeranyl diphosphate synthase, type III: ggps1 (106930330).
Step 2: Geranyl diphosphate + Isopentenyl diphosphate <=> trans,trans-Farnesyl diphosphate. Geranyl diphosphate + Isopentenyl diphosphate <=> Diphosphate + trans,trans-Farnesyl diphosphate (R02003, EC 2.5.1.10). Catalysed by farnesyl diphosphate synthase: fdps; geranylgeranyl diphosphate synthase, type III: ggps1.
Step 3: trans,trans-Farnesyl diphosphate + Isopentenyl diphosphate <=> Geranylgeranyl diphosphate. trans,trans-Farnesyl diphosphate + Isopentenyl diphosphate <=> Diphosphate + Geranylgeranyl diphosphate (R02061, EC 2.5.1.29). Catalysed by geranylgeranyl diphosphate synthase, type III: ggps1.

Ergocalciferol biosynthesis, FPP => ergosterol/ergocalciferol (module M00102, partly present):
Step 1: trans,trans-Farnesyl diphosphate <=> Presqualene diphosphate. 2 trans,trans-Farnesyl diphosphate <=> Diphosphate + Presqualene diphosphate (R00702, EC 2.5.1.21). Catalysed by farnesyl-diphosphate farnesyltransferase: fdft1 (106928318).
Step 2: Presqualene diphosphate <=> Squalene. Presqualene diphosphate + NADPH + H+ <=> Diphosphate + Squalene + NADP+ (R02872, EC 2.5.1.21). Catalysed by farnesyl-diphosphate farnesyltransferase: fdft1.
Step 3: Squalene <=> (S)-2,3-Epoxysqualene. Squalene + Oxygen + [Reduced NADPH---hemoprotein reductase] <=> (S)-2,3-Epoxysqualene + [Oxidized NADPH---hemoprotein reductase] + H2O (R02874, EC 1.14.14.17). Catalysed by squalene monooxygenase: sqlea (106924619).
Step 4: (S)-2,3-Epoxysqualene <=> Lanosterol (R03199, EC 5.4.99.7). Catalysed by lanosterol synthase: lss (106916303).
Step 5: Lanosterol <=> 4,4-Dimethyl-5alpha-cholesta-8,14,24-trien-3beta-ol. Lanosterol + 3 [Reduced NADPH---hemoprotein reductase] + 3 Oxygen <=> 4,4-Dimethyl-5alpha-cholesta-8,14,24-trien-3beta-ol + Formate + 3 [Oxidized NADPH---hemoprotein reductase] + 4 H2O (R05640, EC 1.14.14.154). Catalysed by sterol 14alpha-demethylase: cyp51a1 (106916865).
Step 6: 4,4-Dimethyl-5alpha-cholesta-8,14,24-trien-3beta-ol <=> 14-Demethyllanosterol. 14-Demethyllanosterol + NADP+ <=> 4,4-Dimethyl-5alpha-cholesta-8,14,24-trien-3beta-ol + NADPH + H+ (R05639, EC 1.3.1.70). Catalysed by Delta14-sterol reductase: tm7sf2 (106922601).
Step 7: 14-Demethyllanosterol <=> 4alpha-Methylzymosterol-4-carboxylate. 14-Demethyllanosterol + 6 Ferrocytochrome b5 + 3 Oxygen + 6 H+ <=> 4alpha-Methylzymosterol-4-carboxylate + 6 Ferricytochrome b5 + 4 H2O (R07509, EC 1.14.18.9). Catalysed by methylsterol monooxygenase: msmo1 (106908325).
Step 8: 4alpha-Methylzymosterol-4-carboxylate <=> 3-Keto-4-methylzymosterol. 4alpha-Methylzymosterol-4-carboxylate + NADP+ <=> 3-Keto-4-methylzymosterol + NADPH + H+ + CO2 (R07494, EC 1.1.1.170). Catalysed by sterol-4alpha-carboxylate 3-dehydrogenase (decarboxylating): nsdhl (106928394).
Step 9: 3-Keto-4-methylzymosterol <=> 4alpha-Methylzymosterol. 3-Keto-4-methylzymosterol + NADPH + H+ <=> 4alpha-Methylzymosterol + NADP+ (R07495, EC 1.1.1.270). Catalysed by 17beta-estradiol 17-dehydrogenase / 3beta-hydroxysteroid 3-dehydrogenase: hsd17b7 (106917775), 106922829.
Step 10: 4alpha-Methylzymosterol <=> 4alpha-Carboxy-5alpha-cholesta-8,24-dien-3beta-ol. 4alpha-Methylzymosterol + 6 Ferrocytochrome b5 + 3 Oxygen + 6 H+ <=> 4alpha-Carboxy-5alpha-cholesta-8,24-dien-3beta-ol + 6 Ferricytochrome b5 + 4 H2O (R12403, EC 1.14.18.9). Catalysed by methylsterol monooxygenase: msmo1.
Step 11: 4alpha-Carboxy-5alpha-cholesta-8,24-dien-3beta-ol <=> Zymosterone. 4alpha-Carboxy-5alpha-cholesta-8,24-dien-3beta-ol + NADP+ <=> Zymosterone + NADPH + H+ + CO2 (R12404, EC 1.1.1.170). Catalysed by sterol-4alpha-carboxylate 3-dehydrogenase (decarboxylating): nsdhl.
Step 12: Zymosterone <=> Zymosterol. Zymosterone + NADPH + H+ <=> Zymosterol + NADP+ (R12405, EC 1.1.1.270). Catalysed by 17beta-estradiol 17-dehydrogenase / 3beta-hydroxysteroid 3-dehydrogenase: hsd17b7, 106922829.
Step 13: Zymosterol <=> Fecosterol. Reaction R04427. No gene is listed for this step.
Step 14: Fecosterol => Episterol. Reaction R07497. No gene is listed for this step.
Step 15: Episterol <=> 5-Dehydroepisterol. Episterol + 2 Ferrocytochrome b5 + Oxygen + 2 H+ <=> 5-Dehydroepisterol + 2 Ferricytochrome b5 + 2 H2O (R07491, EC 1.14.19.20). Catalysed by Delta7-sterol 5-desaturase: sc5d (106929089).
Step 16: 5-Dehydroepisterol <=> Ergosta-5,7,22,24(28)-tetraen-3beta-ol. Reaction R07506. No gene is listed for this step.
Step 17: Ergosta-5,7,22,24(28)-tetraen-3beta-ol <=> Ergosterol. Reaction R05641. No gene is listed for this step.
Step 18: Ergosterol => Vitamin D2. Ergosterol + hn <=> Vitamin D2 (R03677). Non-enzymatic.

Photorespiration (module M00532, partly present):
Step 1: D-Ribulose 1,5-bisphosphate <=> 2-Phosphoglycolate + 3-Phospho-D-glycerate. Reaction R03140. No gene is listed for this step.
Step 2: 2-Phosphoglycolate <=> Glycolate. 2-Phosphoglycolate + H2O <=> Glycolate + Orthophosphate (R01334, EC 3.1.3.18). Catalysed by phosphoglycolate phosphatase: pgp (106908930).
Step 3: Glycolate + Oxygen <=> Glyoxylate + Hydrogen peroxide (R00475, EC 1.1.3.15). Catalysed by (S)-2-hydroxy-acid oxidase: hao2 (106917523), hao1 (106917913).
Step 4: Hydrogen peroxide <=> Oxygen. 2 Hydrogen peroxide <=> Oxygen + 2 H2O (R00009, EC 1.11.1.6). Catalysed by catalase: cat (106905011).
Step 5: From the product of step 3: Glyoxylate + L-Glutamate <=> 2-Oxoglutarate + Glycine. Glycine + 2-Oxoglutarate <=> Glyoxylate + L-Glutamate (R00372, EC 2.6.1.44). Catalysed by alanine-glyoxylate transaminase / (R)-3-amino-2-methylpropionate-pyruvate transaminase: agxt2 (106918658); alanine-glyoxylate transaminase / serine-glyoxylate transaminase / serine-pyruvate transaminase: agxtb (106903813), agxta (106925048).
- Alternative to step 5: Glyoxylate => Glycine. L-Alanine + Glyoxylate <=> Pyruvate + Glycine (R00369, EC 2.6.1.44). Catalysed by alanine-glyoxylate transaminase / (R)-3-amino-2-methylpropionate-pyruvate transaminase: agxt2; alanine-glyoxylate transaminase / serine-glyoxylate transaminase / serine-pyruvate transaminase: agxtb, agxta.
Step 6: Glycine <=> L-Serine. 5,10-Methylenetetrahydrofolate + Glycine + H2O <=> Tetrahydrofolate + L-Serine (R00945, EC 2.1.2.1). Catalysed by glycine hydroxymethyltransferase: shmt2 (106909932), 106924114, 106933454, shmt1 (106933460).
Step 7: L-Serine + Glyoxylate <=> Hydroxypyruvate + Glycine (R00588, EC 2.6.1.45). Catalysed by alanine-glyoxylate transaminase / serine-glyoxylate transaminase / serine-pyruvate transaminase: agxtb, agxta.
Step 8: Hydroxypyruvate <=> D-Glycerate. D-Glycerate + NAD+ <=> Hydroxypyruvate + NADH + H+ (R01388, EC 1.1.1.81). Catalysed by glyoxylate/hydroxypyruvate reductase: grhprb (106906459), grhpra (106920313). Alternatively: D-Glycerate + NADP+ <=> Hydroxypyruvate + NADPH + H+ (R01392, EC 1.1.1.79, 1.1.1.81). Catalysed by glyoxylate/hydroxypyruvate reductase: grhprb, grhpra.
Step 9: D-Glycerate <=> 3-Phospho-D-glycerate. Reaction R01514. No gene is listed for this step.
Step 10: From the product of step 7: Glycine <=> Ammonia. Glycine + Tetrahydrofolate + NAD+ <=> 5,10-Methylenetetrahydrofolate + Ammonia + CO2 + NADH + H+ (R01221, EC 1.4.1.27). Catalysed by glycine cleavage system P protein (glycine dehydrogenase): gldc (106903755); dihydrolipoyl dehydrogenase: dld (106925586); glycine cleavage system T protein (aminomethyltransferase): amt (106930476); glycine cleavage system H protein: gcshb (106918125), 106924861.

Ornithine-ammonia cycle (module M00978, partly present):
Step 1: Ammonia <=> L-Glutamine. ATP + L-Glutamate + Ammonia <=> ADP + Orthophosphate + L-Glutamine (R00253, EC 6.3.1.2). Catalysed by glutamine synthetase: 106906227, 106911231, glulb (106920126), glula (106929028).
Step 2: L-Glutamine <=> Carbamoyl phosphate. 2 ATP + L-Glutamine + HCO3- + H2O <=> 2 ADP + Orthophosphate + L-Glutamate + Carbamoyl phosphate (R00575, EC 6.3.5.5). Catalysed by carbamoyl-phosphate synthase / aspartate carbamoyltransferase / dihydroorotase: cad (106917232).
Step 3: Carbamoyl phosphate <=> L-Citrulline. Carbamoyl phosphate + L-Ornithine <=> Orthophosphate + L-Citrulline (R01398, EC 2.1.3.3). Catalysed by ornithine carbamoyltransferase: otc (106930154).
Step 4: L-Citrulline <=> N-(L-Arginino)succinate. ATP + L-Citrulline + L-Aspartate <=> AMP + Diphosphate + N-(L-Arginino)succinate (R01954, EC 6.3.4.5). Catalysed by argininosuccinate synthase: ass1 (106917434).
Step 5: N-(L-Arginino)succinate <=> L-Arginine. N-(L-Arginino)succinate <=> Fumarate + L-Arginine (R01086, EC 4.3.2.1). Catalysed by argininosuccinate lyase: asl (106907009).
Step 6: L-Arginine <=> CO2 + Ammonia. Reaction R13308. No gene is listed for this step.

Glyoxylate cycle (module M00012, partly present):
Step 1: Acetyl-CoA + Oxaloacetate <=> Citrate. Citrate + CoA <=> Acetyl-CoA + H2O + Oxaloacetate (R00351, EC 2.3.3.1). Catalysed by citrate synthase: cs (106917054).
Step 2: Citrate <=> cis-Aconitate. Citrate <=> cis-Aconitate + H2O (R01325, EC 4.2.1.3). Catalysed by aconitate hydratase: aco1 (106909656), aco2 (106930075), aco2 (106930566).
Step 3: cis-Aconitate <=> Isocitrate. Isocitrate <=> cis-Aconitate + H2O (R01900, EC 4.2.1.3). Catalysed by aconitate hydratase: aco1, aco2.
Step 4: Isocitrate <=> Glyoxylate. Reaction R00479. No gene is listed for this step.
Step 5: Acetyl-CoA + Glyoxylate => (S)-Malate. Reaction R00472 or R00473 then R10612. No gene is listed for this step.
Step 6: (S)-Malate <=> Oxaloacetate. (S)-Malate + NAD+ <=> Oxaloacetate + NADH + H+ (R00342, EC 1.1.1.37). Catalysed by malate dehydrogenase: mdh1ab (106913728), mdh1 (106927296); malate dehydrogenase: mdh2 (106908802), 106911840.

Further reactions:
- Obtusifoliol <=> 4alpha-Methyl-5alpha-ergosta-8,14,24(28)-trien-3beta-ol. Obtusifoliol + 3 [Reduced NADPH---hemoprotein reductase] + 3 Oxygen <=> 4alpha-Methyl-5alpha-ergosta-8,14,24(28)-trien-3beta-ol + Formate + 3 [Oxidized NADPH---hemoprotein reductase] + 4 H2O (R05731, EC 1.14.14.154). Catalysed by sterol 14alpha-demethylase: cyp51a1.
- 4alpha-Methyl-5alpha-ergosta-8,14,24(28)-trien-3beta-ol <=> 4alpha-Methylfecosterol. 4alpha-Methyl-5alpha-ergosta-8,14,24(28)-trien-3beta-ol + NADPH + H+ <=> 4alpha-Methylfecosterol + NADP+ (R07483, EC 1.3.1.70). Catalysed by Delta14-sterol reductase: tm7sf2.
- 4alpha-Methylfecosterol <=> 24-Methylenelophenol (R07484, EC 5.3.3.5). Catalysed by cholestenol Delta-isomerase: ebp (106925236).
- Delta7-Avenasterol <=> 5-Dehydroavenasterol. Delta7-Avenasterol + 2 Ferrocytochrome b5 + Oxygen + 2 H+ <=> 5-Dehydroavenasterol + 2 Ferricytochrome b5 + 2 H2O (R07486, EC 1.14.19.20). Catalysed by Delta7-sterol 5-desaturase: sc5d.
- 5-Dehydroavenasterol <=> Isofucosterol (R07487, EC 1.3.1.21). Catalysed by 7-dehydrocholesterol reductase: dhcr7 (106907307).
- Isofucosterol <=> beta-Sitosterol. Isofucosterol + NADPH + H+ <=> beta-Sitosterol + NADP+ (R07488, EC 1.3.1.-). Catalysed by Delta24-sterol reductase: dhcr24 (106906394).
- 5-Dehydroepisterol <=> 24-Methylenecholesterol (R07492, EC 1.3.1.21). Catalysed by 7-dehydrocholesterol reductase: dhcr7.
- 24-Methylenecholesterol <=> Campesterol. 24-Methylenecholesterol + NADPH + H+ <=> Campesterol + NADP+ (R07493, EC 1.3.1.-). Catalysed by Delta24-sterol reductase: dhcr24.
- OPC8-CoA <=> trans-2-Enoyl-OPC8-CoA. OPC8-CoA + FAD <=> trans-2-Enoyl-OPC8-CoA + FADH2 (R07888, EC 1.3.3.6). Catalysed by acyl-CoA oxidase: acox3 (106917261), acox1 (106918964).
- 3-Oxo-OPC8-CoA <=> OPC6-CoA. OPC6-CoA + Acetyl-CoA <=> CoA + 3-Oxo-OPC8-CoA (R07891, EC 2.3.1.16). Catalysed by acetyl-CoA acyltransferase 1: acaa1.
- OPC6-CoA <=> trans-2-Enoyl-OPC6-CoA. OPC6-CoA + FAD <=> trans-2-Enoyl-OPC6-CoA + FADH2 (R07892, EC 1.3.3.6). Catalysed by acyl-CoA oxidase: acox3, acox1.
- 3-Oxo-OPC6-CoA <=> OPC4-CoA. OPC4-CoA + Acetyl-CoA <=> CoA + 3-Oxo-OPC6-CoA (R07895, EC 2.3.1.16). Catalysed by acetyl-CoA acyltransferase 1: acaa1.
- OPC4-CoA <=> trans-2-Enoyl-OPC4-CoA. OPC4-CoA + FAD <=> trans-2-Enoyl-OPC4-CoA + FADH2 (R07896, EC 1.3.3.6). Catalysed by acyl-CoA oxidase: acox3, acox1.
- 3-Oxo-OPC4-CoA <=> (+)-7-Isojasmonic acid CoA. (+)-7-Isojasmonic acid CoA + Acetyl-CoA <=> CoA + 3-Oxo-OPC4-CoA (R07899, EC 2.3.1.16). Catalysed by acetyl-CoA acyltransferase 1: acaa1.
- 3-Methyl-2-oxobutanoic acid <=> L-Valine. L-Valine + 2-Oxoglutarate <=> 3-Methyl-2-oxobutanoic acid + L-Glutamate (R01214, EC 2.6.1.42). Catalysed by branched-chain amino acid aminotransferase: bcat2 (106925714), bcat1 (106929491).
- (S)-3-Methyl-2-oxopentanoic acid <=> L-Isoleucine. L-Isoleucine + 2-Oxoglutarate <=> (S)-3-Methyl-2-oxopentanoic acid + L-Glutamate (R02199, EC 2.6.1.42). Catalysed by branched-chain amino acid aminotransferase: bcat2, bcat1.
- L-Glutamate <=> L-Glutamyl-tRNA(Glu). tRNA(Glu) + L-Glutamate + ATP <=> L-Glutamyl-tRNA(Glu) + Diphosphate + AMP (R05578, EC 6.1.1.17). Catalysed by glutamyl-tRNA synthetase: ears2 (106928863); bifunctional glutamyl/prolyl-tRNA synthetase: 106904086, 106904088, eprs1 (106909040).
- alpha-D-Sedoheptulopyranose 7-phosphate <=> 2-epi-5-epi-Valiolone. alpha-D-Sedoheptulopyranose 7-phosphate <=> 2-epi-5-epi-Valiolone + Orthophosphate (R10937, EC 4.2.3.152). Catalysed by 2-epi-5-epi-valiolone synthase: eevs (106911441).
- Riboflavin <=> FMN. ATP + Riboflavin <=> ADP + FMN (R00549, EC 2.7.1.26). Catalysed by riboflavin kinase: rfk (106924506).
- FMN <=> FAD. ATP + FMN <=> Diphosphate + FAD (R00161, EC 2.7.7.2). Catalysed by FAD synthetase: flad1 (106922631).
- 4-Hydroxybenzoate + all-trans-Polyprenyl diphosphate <=> 4-Hydroxy-3-polyprenylbenzoate. all-trans-Polyprenyl diphosphate + 4-Hydroxybenzoate <=> 4-Hydroxy-3-polyprenylbenzoate + Diphosphate (R05000, EC 2.5.1.39). Catalysed by 4-hydroxybenzoate polyprenyltransferase: coq2 (106903751).
- 2-Methoxy-6-all-trans-polyprenyl-1,4-benzoquinol <=> 5-Methoxy-2-methyl-3-(all-trans-polyprenyl)benzene-1,4-diol. S-Adenosyl-L-methionine + 2-Methoxy-6-all-trans-polyprenyl-1,4-benzoquinol <=> S-Adenosyl-L-homocysteine + 5-Methoxy-2-methyl-3-(all-trans-polyprenyl)benzene-1,4-diol (R09737, EC 2.1.1.201). Catalysed by 2-methoxy-6-polyprenyl-1,4-benzoquinol methylase: coq5 (106905685).
- 5-Methoxy-2-methyl-3-(all-trans-polyprenyl)benzene-1,4-diol <=> 3-Demethylubiquinol. 5-Methoxy-2-methyl-3-(all-trans-polyprenyl)benzene-1,4-diol + Reduced acceptor + Oxygen <=> 3-Demethylubiquinol + Acceptor + H2O (R12067, EC 1.14.99.60). Catalysed by 3-demethoxyubiquinol 3-hydroxylase: coq7 (106926716).
- D-Fructose 6-phosphate <=> D-Mannose 6-phosphate. D-Mannose 6-phosphate <=> D-Fructose 6-phosphate (R00772, EC 5.3.1.8). Catalysed by mannose-6-phosphate isomerase: mpi (106924125).
- D-Mannose 6-phosphate <=> D-Mannose 1-phosphate (R01818, EC 5.4.2.8). Catalysed by phosphomannomutase: pmm2 (106905813), pmm1 (106930567).
- D-Mannose 1-phosphate <=> GDP-mannose. GTP + D-Mannose 1-phosphate <=> Diphosphate + GDP-mannose (R00885, EC 2.7.7.13). Catalysed by mannose-1-phosphate guanylyltransferase: gmppaa (106911359), gmppb (106931669).
- L-Methionine <=> S-Adenosyl-L-methionine. Orthophosphate + Diphosphate + S-Adenosyl-L-methionine <=> ATP + L-Methionine + H2O (R00177, EC 2.5.1.6). Catalysed by S-adenosylmethionine synthetase: mat1a (106918073), mat2b (106918544), mat2aa (106925487), mat2al (106926927), 106929478, mat2ab (106929653).
- L-Tryptophan <=> Tryptamine. L-Tryptophan <=> Tryptamine + CO2 (R00685, EC 4.1.1.105, 4.1.1.28). Catalysed by aromatic-L-amino-acid/L-tryptophan decarboxylase: ddc (106926236).
- Amylose <=> Starch (R02110, EC 2.4.1.18). Catalysed by 1,4-alpha-glucan branching enzyme: gbe1b (106919881).
- L-Aspartate <=> beta-Alanine. L-Aspartate <=> beta-Alanine + CO2 (R00489, EC 4.1.1.11, 4.1.1.15). Catalysed by glutamate decarboxylase: 106904511, gad2 (106923944), gad1a (106932931); sulfinoalanine decarboxylase / aspartate 1-decarboxylase: csad (106915232), 106917565, 106917573.
- dTDP-glucose <=> dTDP-4-oxo-6-deoxy-D-glucose. dTDP-glucose <=> dTDP-4-oxo-6-deoxy-D-glucose + H2O (R06513, EC 4.2.1.46). Catalysed by dTDP-glucose 4,6-dehydratase: tgds (106932157).
- Phenylpyruvate <=> L-Phenylalanine. L-Phenylalanine + 2-Oxoglutarate <=> Phenylpyruvate + L-Glutamate (R00694, EC 2.6.1.1, 2.6.1.5). Catalysed by tyrosine aminotransferase: tat (106909214); aspartate aminotransferase, cytoplasmic: got1 (106916429), 106927082; aspartate aminotransferase, mitochondrial: got2b (106921977).
- 24-Methylenecholesterol <=> 24-epi-Campesterol. 24-Methylenecholesterol + NADPH + H+ <=> 24-epi-Campesterol + NADP+ (R11096, EC 1.3.1.-). Catalysed by Delta24-sterol reductase: dhcr24.
- trans,trans-Farnesyl diphosphate <=> ditrans,polycis-Polyprenyl diphosphate. trans,trans-Farnesyl diphosphate + n Isopentenyl diphosphate <=> ditrans,polycis-Polyprenyl diphosphate + n Diphosphate (R05556, EC 2.5.1.87). Catalysed by ditrans,polycis-polyprenyl diphosphate synthase: dhdds (106916561); dehydrodolichyl diphosphate syntase complex subunit NUS1: nus1 (106929433).
- trans,trans-Farnesyl diphosphate <=> all-trans-Decaprenyl diphosphate. trans,trans-Farnesyl diphosphate + 7 Isopentenyl diphosphate <=> all-trans-Decaprenyl diphosphate + 7 Diphosphate (R09249, EC 2.5.1.91). Catalysed by decaprenyl-diphosphate synthase subunit 1: pdss1 (106923950); decaprenyl-diphosphate synthase subunit 2: pdss2 (106922930).
- trans,trans-Farnesyl diphosphate <=> S-Farnesyl protein. trans,trans-Farnesyl diphosphate + Protein-cysteine <=> S-Farnesyl protein + Diphosphate (R09844, EC 2.5.1.58). Catalysed by protein farnesyltransferase subunit beta: fntb (106932454); protein farnesyltransferase/geranylgeranyltransferase type-1 subunit alpha: fnta (106921462).
- S-Farnesyl protein <=> Protein C-terminal S-farnesyl-L-cysteine. S-Farnesyl protein + H2O <=> Protein C-terminal S-farnesyl-L-cysteine + Peptide (R09845, EC 3.4.24.84). Catalysed by STE24 endopeptidase: zmpste24 (106929841); intramembrane prenyl-peptidase: rce1a (106917265).
- Protein C-terminal S-farnesyl-L-cysteine <=> Protein C-terminal S-farnesyl-L-cysteine methyl ester. S-Adenosyl-L-methionine + Protein C-terminal S-farnesyl-L-cysteine <=> S-Adenosyl-L-homocysteine + Protein C-terminal S-farnesyl-L-cysteine methyl ester (R04496, EC 2.1.1.100). Catalysed by protein-S-isoprenylcysteine O-methyltransferase: icmt (106931530).
- Farnesylcysteine <=> 2-trans,6-trans-Farnesal. Farnesylcysteine + Oxygen + H2O <=> 2-trans,6-trans-Farnesal + L-Cysteine + Hydrogen peroxide (R09562, EC 1.8.3.5, 1.8.3.6). Catalysed by prenylcysteine oxidase / farnesylcysteine lyase: pcyox1l (106907593), pcyox1 (106927958).
- Lanosterol <=> 4,4-Dimethyl-5alpha-cholesta-8,14,24-trien-3beta-ol. Lanosterol + 6 Reduced ferredoxin + 6 H+ + 3 Oxygen <=> 4,4-Dimethyl-5alpha-cholesta-8,14,24-trien-3beta-ol + Formate + 6 Oxidized ferredoxin + 4 H2O (R12323, EC 1.14.15.36). Catalysed by sterol 14alpha-demethylase: cyp51a1.
- Zymosterol <=> 5alpha-Cholest-8-en-3beta-ol. Zymosterol + NADPH + H+ <=> 5alpha-Cholest-8-en-3beta-ol + NADP+ (R07498, EC 1.3.1.72). Catalysed by Delta24-sterol reductase: dhcr24.
- Acyl-carrier protein + Malonyl-CoA <=> Malonyl-[acyl-carrier protein]. Malonyl-CoA + Acyl-carrier protein <=> CoA + Malonyl-[acyl-carrier protein] (R01626, EC 2.3.1.39). Catalysed by [acyl-carrier-protein] S-malonyltransferase: mcat (106914478).
- Acetyl-CoA + Oxaloacetate <=> Citrate. ATP + Citrate + CoA <=> ADP + Orthophosphate + Acetyl-CoA + Oxaloacetate (R00352, EC 2.3.3.8). Catalysed by ATP citrate (pro-S)-lyase: aclya (106921562), 106926202.
- Acetyl-CoA <=> Malonyl-CoA. ATP + Acetyl-CoA + HCO3- <=> ADP + Orthophosphate + Malonyl-CoA (R00742, EC 6.4.1.2). Catalysed by acetyl-CoA carboxylase / biotin carboxylase 2: acacb (106918451); acetyl-CoA carboxylase / biotin carboxylase 1: acaca (106914850).
- Acetaldehyde <=> Acetate. Acetaldehyde + NAD+ + H2O <=> Acetate + NADH + H+ (R00710, EC 1.2.1.3). Catalysed by aldehyde dehydrogenase (NAD+): aldh3a2b (106907007), aldh3a1 (106910168), aldh16a1 (106933118); aldehyde dehydrogenase family 9 member A1: aldh9a1a.1 (106928206), aldh9a1b (106930841); aldehyde dehydrogenase family 7 member A1: aldh7a1 (106930000).
- Acetate <=> Acetyl-CoA. ATP + Acetate + CoA <=> AMP + Diphosphate + Acetyl-CoA (R00235, EC 6.2.1.1). Catalysed by acetyl-CoA synthetase: acss2 (106910200), acss1 (106919670), acss2l (106921606).
- Propanoyl-CoA + Acetyl-CoA <=> 2-Methylacetoacetyl-CoA. Propanoyl-CoA + Acetyl-CoA <=> CoA + 2-Methylacetoacetyl-CoA (R00927, EC 2.3.1.16). Catalysed by acetyl-CoA acyltransferase 2: acaa2; acetyl-CoA acyltransferase: hadhb; acetyl-CoA acyltransferase 1: acaa1.
- cis-beta-D-Glucosyl-2-hydroxycinnamate <=> cis-2-Hydroxycinnamate. cis-beta-D-Glucosyl-2-hydroxycinnamate + H2O <=> cis-2-Hydroxycinnamate + D-Glucose (R04998, EC 3.2.1.21). Catalysed by beta-glucosidase: gba3 (106930637).
- Acetaldehyde <=> Acetate. Acetaldehyde + NADP+ + H2O <=> Acetate + NADPH + H+ (R00711, EC 1.2.1.5). Catalysed by aldehyde dehydrogenase (NAD(P)+): aldh3b4 (106918406), aldh3b1 (106930209).
- Very-long-chain acyl-CoA + Malonyl-CoA <=> Very-long-chain 3-oxoacyl-CoA. Very-long-chain acyl-CoA + Malonyl-CoA <=> Very-long-chain 3-oxoacyl-CoA + CO2 + CoA (R10825, EC 2.3.1.199). Catalysed by elongation of very long chain fatty acids protein 6: elovl3 (106903852), elovl6 (106911525), 106922413; elongation of very long chain fatty acids protein 5: elovl5 (106914800); elongation of very long chain fatty acids protein 1: elovl1a (106903814), elovl1b (106925917); elongation of very long chain fatty acids protein 4: elovl4b (106917060), elovl8b (106922388), elovl4a (106923403), elovl8a (106923911); elongation of very long chain fatty acids protein 7: elovl7a (106916962).
- Malonyl-CoA <=> Dodecanoyl-[acyl-carrier protein]. Malonyl-CoA + Acetyl-CoA <=> Dodecanoyl-[acyl-carrier protein] (R11671). Catalysed by [acyl-carrier-protein] S-malonyltransferase: mcat.
- 4-Hydroxybenzoate + all-trans-Nonaprenyl diphosphate <=> 3-Nonaprenyl-4-hydroxybenzoate. all-trans-Nonaprenyl diphosphate + 4-Hydroxybenzoate <=> Diphosphate + 3-Nonaprenyl-4-hydroxybenzoate (R07273, EC 2.5.1.39). Catalysed by 4-hydroxybenzoate polyprenyltransferase: coq2.
- (9Z,12Z,15Z)-Octadecatrienoic acid <=> Stearidonic acid. (9Z,12Z,15Z)-Octadecatrienoic acid + Reduced acceptor + Oxygen <=> Stearidonic acid + Acceptor + 2 H2O (R07861, EC 1.14.19.-). Catalysed by acyl-CoA 6-desaturase (Delta-6 desaturase): 106921859, 106921860, fads2 (106921863).
- L-Aspartate <=> Oxaloacetate. L-Aspartate + 2-Oxoglutarate <=> Oxaloacetate + L-Glutamate (R00355, EC 2.6.1.1). Catalysed by aspartate aminotransferase, cytoplasmic: got1, 106927082; aspartate aminotransferase, mitochondrial: got2b.
- Pyruvate <=> Phosphoenolpyruvate. ATP + Pyruvate <=> ADP + Phosphoenolpyruvate (R00200, EC 2.7.1.40). Catalysed by pyruvate kinase: pkmb (106908882), pklr (106922009), pkma (106922159).
